YT_bin_39_pep (JianfengLiu1/Biohydrogen_GEMs_iMeta): Purine and Pyrimidine Biosynthesis
Organism: an organism or community that the file does not name
24 reactions and 23 genes.
The model file names no subsystems; reactions are grouped by the subsystem or pathway that their identifiers have in BiGG, VMH, KEGG or MetaCyc, so a group may be only a fragment of its pathway.

reaction | equation | compartment | EC | gene rule | PMID
ADSS: Adenylosuccinate synthase | L-Aspartate + GTP + IMP => N6-(1,2-Dicarboxyethyl)-AMP + GDP + 2 H+ + Phosphate | cytosol | 6.3.4.4 | YT_bin_39_GM002117 | -
ADSL1r: Adenylsuccinate lyase | N6-(1,2-Dicarboxyethyl)-AMP <=> AMP + Fumarate | cytosol | 4.3.2.2 | YT_bin_39_GM001540 | -
ADSL2r: Adenylosuccinate lyase | (S)-2-[5-Amino-1-(5-phospho-D-ribosyl)imidazole-4-carboxamido]succinate <=> 5-Amino-1-(5-Phospho-D-ribosyl)imidazole-4-carboxamide + Fumarate | cytosol | 4.3.2.2 | YT_bin_39_GM001540 | -
AICART: Phosphoribosylaminoimidazolecarboxamide formyltransferase | 10-Formyltetrahydrofolate + 5-Amino-1-(5-Phospho-D-ribosyl)imidazole-4-carboxamide <=> 5-Formamido-1-(5-phospho-D-ribosyl)imidazole-4-carboxamide + 5,6,7,8-Tetrahydrofolate | cytosol | 2.1.2.3 | YT_bin_39_GM001698 | -
IMPC: IMP cyclohydrolase | H2O + IMP <=> 5-Formamido-1-(5-phospho-D-ribosyl)imidazole-4-carboxamide | cytosol | 2.1.2.3, 3.5.4.10 | YT_bin_39_GM001698 | -
GARFT: Phosphoribosylglycinamide formyltransferase | 10-Formyltetrahydrofolate + N1-(5-Phospho-D-ribosyl)glycinamide <=> N2-Formyl-N1-(5-phospho-D-ribosyl)glycinamide + H+ + 5,6,7,8-Tetrahydrofolate | cytosol | 2.1.2.2 | YT_bin_39_GM000285 or YT_bin_39_GM001015 | -
PRFGS: Phosphoribosylformylglycinamidine synthase | ATP + N2-Formyl-N1-(5-phospho-D-ribosyl)glycinamide + L-Glutamine + H2O => ADP + 2-(Formamido)-N1-(5-phospho-D-ribosyl)acetamidine + L-Glutamate + 2 H+ + Phosphate | cytosol | 6.3.5.3 | YT_bin_39_GM001349 and YT_bin_39_GM001350 | -
PRAIS: Phosphoribosylaminoimidazole synthase | ATP + 2-(Formamido)-N1-(5-phospho-D-ribosyl)acetamidine => ADP + 5-amino-1-(5-phospho-D-ribosyl)imidazole + H+ + Phosphate | cytosol | 6.3.3.1 | YT_bin_39_GM001015 | -
AIRC2: Phosphoribosylaminoimidazole carboxylase | 5-amino-1-(5-phospho-D-ribosyl)imidazole + ATP + Bicarbonate => 5-phosphoribosyl-5-carboxyaminoimidazole + ADP + H+ + Phosphate | cytosol | 6.3.4.18 | YT_bin_39_GM001836 | -
AIRC3: Phosphoribosylaminoimidazole carboxylase (mutase rxn) | 5-amino-1-(5-phospho-D-ribosyl)imidazole-4-carboxylate <=> 5-phosphoribosyl-5-carboxyaminoimidazole | cytosol | 5.4.99.18 | YT_bin_39_GM000472 or YT_bin_39_GM001836 | -
ASPCT: Aspartate carbamoyltransferase | L-Aspartate + Carbamoyl phosphate => N-Carbamoyl-L-aspartate + H+ + Phosphate | cytosol | 2.1.3.2 | YT_bin_39_GM001788 | -
DHORTS: Dihydroorotase | (S)-Dihydroorotate + H2O <=> N-Carbamoyl-L-aspartate + H+ | cytosol | 3.5.2.3 | YT_bin_39_GM001786 | -
DHORD5: Dihydroorotic acid (menaquinone-8) | (S)-Dihydroorotate + Menaquinone 8 => Menaquinol 8 + Orotate | cytosol | - | YT_bin_39_GM000861 and YT_bin_39_GM000862 | -
ORPT: Orotate phosphoribosyltransferase | Orotidine 5'-phosphate + Diphosphate <=> Orotate + 5-Phospho-alpha-D-ribose 1-diphosphate | cytosol | 2.4.2.10 | YT_bin_39_GM001764 | -
GLUPRT: Glutamine phosphoribosyldiphosphate amidotransferase | L-Glutamine + H2O + 5-Phospho-alpha-D-ribose 1-diphosphate => L-Glutamate + Diphosphate + 5-Phospho-beta-D-ribosylamine | cytosol | 2.4.2.14 | YT_bin_39_GM001014 | -
PRAGSr: Phosphoribosylglycinamide synthase | ATP + Glycine + 5-Phospho-beta-D-ribosylamine <=> ADP + N1-(5-Phospho-D-ribosyl)glycinamide + H+ + Phosphate | cytosol | 6.3.4.13 | YT_bin_39_GM001015 | -
DHORDi: Dihydoorotic acid dehydrogenase  irreversible | (S)-Dihydroorotate + O2 => Hydrogen peroxide + Orotate | cytosol | 1.3.99.11 | YT_bin_39_GM000861 | -
IMPD: IMP dehydrogenase | H2O + IMP + NAD+ => H+ + NADH + Xanthosine 5'-phosphate | cytosol | 1.1.1.205 | YT_bin_39_GM001073 | -
GMPS: GMP synthase | ATP + Ammonium + Xanthosine 5'-phosphate => AMP + GMP + 2 H+ + Diphosphate | cytosol | 6.3.5.2 | YT_bin_39_GM000409 or YT_bin_39_GM001071 | -
GK2: Guanylate kinase  GMPdATP | DATP + GMP <=> DADP + GDP | cytosol | 2.7.4.8 | YT_bin_39_GM000688 | -
GMPS2: GMP synthase | ATP + L-Glutamine + H2O + Xanthosine 5'-phosphate => AMP + L-Glutamate + GMP + 2 H+ + Diphosphate | cytosol | 6.3.5.2 | YT_bin_39_GM000409 or YT_bin_39_GM001071 | -
OMPDC: Orotidine-5'-phosphate decarboxylase | H+ + Orotidine 5'-phosphate => CO2 + UMP | cytosol | 4.1.1.23 | YT_bin_39_GM002037 | -
PRASCSi: Phosphoribosylaminoimidazolesuccinocarboxamide synthase | 5-amino-1-(5-phospho-D-ribosyl)imidazole-4-carboxylate + L-Aspartate + ATP => (S)-2-[5-Amino-1-(5-phospho-D-ribosyl)imidazole-4-carboxamido]succinate + ADP + H+ + Phosphate | cytosol | 6.3.2.6 | YT_bin_39_GM001553 | -
YUMPS: YUMP synthetase | Alpha-D-Ribose 5-phosphate + Uracil <=> H2O + Pseudouridine 5 phosphate | cytosol | - | YT_bin_39_GM001056 and YT_bin_39_GM001701 | -